Inositol phosphate metabolism - Aliarcobacter butzleri 7h1h
KEGG pathway abl00562
Organism: Aliarcobacter butzleri 7h1h (Prokaryotes > Bacteria > Campylobacterota > Aliarcobacter)
The steps and any description are KEGG's general ones. This genome's genes are matched to them by orthology.
Class: Metabolism > Carbohydrate metabolism

[Reactions]
  1D-myo-Inositol 3-phosphate => myo-Inositol. 1D-myo-Inositol 3-phosphate + H2O <=> myo-Inositol + Orthophosphate (R01187, EC 3.1.3.25). Catalysed by myo-inositol-1(or 4)-monophosphatase: suhB (A7H1H_0446), A7H1H_1761.
  Inositol 1-phosphate => myo-Inositol. Inositol 1-phosphate + H2O <=> myo-Inositol + Orthophosphate (R01185, EC 3.1.3.25). Catalysed by myo-inositol-1(or 4)-monophosphatase: suhB, A7H1H_1761.
  Glycerone phosphate => D-Glyceraldehyde 3-phosphate. D-Glyceraldehyde 3-phosphate <=> Glycerone phosphate (R01015, EC 5.3.1.1). Catalysed by triosephosphate isomerase (TIM): tpiA (A7H1H_2065).
  myo-Inositol 4-phosphate => myo-Inositol. myo-Inositol 4-phosphate + H2O <=> myo-Inositol + Orthophosphate (R01186, EC 3.1.3.25). Catalysed by myo-inositol-1(or 4)-monophosphatase: suhB, A7H1H_1761.
